SRR9222002.asm1 (Gibbons-Lab/2021_microbiome_course_data): Other Amino Acid Metabolism
Organism: an organism or community that the file does not name
3 reactions and 2 genes.
The model file names no subsystems; reactions are grouped by the subsystem or pathway that their identifiers have in BiGG, VMH, KEGG or MetaCyc, so a group may be only a fragment of its pathway.

reaction | equation | compartment | EC | gene rule | PMID
AMID4: Amidase | Acetamide + H2O -> Acetate + Ammonium | cytosol | 3.5.1.4 | k141_7_95 | -
CHOLD: Choline dehydrogenase | Choline + Nicotinamide adenine dinucleotide -> Betaine aldehyde + H+ + Nicotinamide adenine dinucleotide - reduced | cytosol | 1.1.1.1 | k141_20_8 | -
NH4OHDs: NH4OH dissociation | H+ + Ammonium hydroxide <-> H2O + Ammonium | cytosol | - | - | -

Genes: k141_7_95, k141_20_8